Organism: Saccharomyces cerevisiae S288C
Source: YMDB

## Proteins
Probable 1-acyl-sn-glycerol-3-phosphate acyltransferase (SLC1, YDL052C, P33333); Glycerol-3-phosphate O-acyltransferase 1 (GPT1, YBL011W, P32784); Glycerol-3-phosphate O-acyltransferase 2 (GPT2, YKR067W, P36148); Lysophospholipid acyltransferase (ALE1, YOR175C, Q08548); CDP-diacylglycerol--glycerol-3-phosphate 3-phosphatidyltransferase (PGS1, YCL004W, P25578); Phosphatidate cytidylyltransferase (CDS1, YBR029C, P38221); Cardiolipin synthase (CRD1, YDL142C, Q07560); Lipase 5 (TGL5, YOR081C, Q12043); Lipase 4 (TGL4, YKR089C, P36165); Phosphatidylglycerophosphatase GEP4, mitochondrial (GEP4, YHR100C, P38812); Taz1p (N1NWI7); Cld1p (N1P9W4); Mitochondrial distribution and morphology protein 35 (MDM35, YKL053C-A, O60200); Mitochondrial distribution and morphology protein 10 (MDM10, YAL010C, P18409); Maintenance of mitochondrial morphology protein 1 (MMM1, YLL006W, P41800); Mitochondrial distribution and morphology protein 34 (MDM34, YGL219C, P53083); Phosphatidate cytidylyltransferase, mitochondrial (TAM41, YGR046W, P53230); Protein UPS1, mitochondrial (UPS1, YLR193C, Q05776); Lysophosphatidic acid:oleoyl-CoA acyltransferase 1 (LOA1, YPR139C, Q06508); Mitochondrial distribution and morphology protein 12 (MDM12, YOL009C, Q92328)

## Metabolites
Coenzyme A; Glycerol 3-phosphate; Pyrophosphate; LPA(16:0/0:0); Cytidine triphosphate; Palmityl-CoA; Dihydroxyacetone phosphate; Cytidine monophosphate; NADPH; NADP; hexadec-2-enoyl-CoA; palmitoyl-CoA; hydron; water; phosphate; PA(16:0/16:1(9Z)); CL(10:0/14:0/18:1(11Z)/30:0); 1-MLCL(0:0/16:0/16:0/16:0); 2-MLCL(16:0/16:0/16:0/0:0); CDP-DG(10:0/14:0); CDP-DG(18:1(11Z)/30:0); PA(10:0/14:0); PGP(16:0/16:0); PG(16:0/16:0); Glycerone phosphate

## Reactions of these enzymes among the pathway's metabolites
1. PA(10:0/14:0) + Hydrogen Ion + Cytidine triphosphate => Pyrophosphate + CDP-DG(10:0/14:0); enzyme: Phosphatidate cytidylyltransferase (CDS1), Phosphatidate cytidylyltransferase, mitochondrial (TAM41)
2. CDP-DG(10:0/14:0) + Glycerol 3-phosphate => PGP(16:0/16:0) + Hydrogen Ion + Cytidine monophosphate; enzyme: CDP-diacylglycerol--glycerol-3-phosphate 3-phosphatidyltransferase (PGS1)
3. PGP(16:0/16:0) + water => phosphate + PG(16:0/16:0); enzyme: Phosphatidylglycerophosphatase GEP4, mitochondrial (GEP4)
4. PG(16:0/16:0) + CDP-DG(18:1(11Z)/30:0) => Cytidine monophosphate + Hydrogen Ion + CL(10:0/14:0/18:1(11Z)/30:0); enzyme: Cardiolipin synthase (CRD1)
5. CL(10:0/14:0/18:1(11Z)/30:0) => 1-MLCL(0:0/16:0/16:0/16:0); enzyme: Cld1p (N1P9W4)
6. 2-MLCL(16:0/16:0/16:0/0:0) => CL(10:0/14:0/18:1(11Z)/30:0); enzyme: Taz1p (N1NWI7)

Pathway: Cardiolipin Biosynthesis CL(10:0/14:0/18:1(11Z)/30:0) (PW004167)